One subsystem of reduced_model_S20 (LewisLabUCSD/iCHO3K), a genome-scale metabolic model of an organism or community that the file does not name: 14 reactions and 6 genes.

1. 6,7-dihydropteridine reductase, EC 1.5.1.34
   H+ + NADH + 6,7-dihydrobiopterin -> NAD+ + tetrahydrobiopterin  (cytosol)
   Genes: Qdpr

2. NADPH:6,7-dihydropteridine oxidoreductase Folate biosynthesis EC:1.5.1.34
   H+ + NADPH + 6,7-dihydrobiopterin <-> NADP+ + tetrahydrobiopterin  (cytosol)
   Genes: Qdpr

3. GTP cyclohydrolase I, EC 3.5.4.16
   h2o + gtp c10h12n5o14p3 -> H+ + formate + 2-amino-4-hydroxy-6-(erythro-1,2,3-trihydroxypropyl)dihydropteridine triphosphate  (cytosol)
   Genes: Gch1

4. 6-pyruvoyltetrahydropterin synthase, EC 4.2.3.12
   2-amino-4-hydroxy-6-(erythro-1,2,3-trihydroxypropyl)dihydropteridine triphosphate -> inorganic triphosphate + 6-pyruvoyl-5,6,7,8-tetrahydropterin  (cytosol)
   Genes: Pts

5. sepiapterin reductase, EC 1.1.1.153
   2 H+ + 2 NADPH + 6-pyruvoyl-5,6,7,8-tetrahydropterin -> 2 NADP+ + tetrahydrobiopterin  (cytosol)
   Genes: Spr

6. 6-Lactoyl-5,6,7,8-tetrahydropterin:NADP+ 2-oxidoreductase, EC 1.1.1.153, 1.1.1.220
   H+ + NADPH + 6-pyruvoyl-5,6,7,8-tetrahydropterin -> NADP+ + 6-lactoyl-5,6,7,8-tetrahydropterin  (cytosol)
   Genes: Spr

7. L-Tryptophan,tetrahydrobiopterin:oxygen oxidoreductase (5-hydroxylating) Tryptophan metabolism EC:1.14.16.4, EC 1.1.1.153
   H+ + NADPH + 6-lactoyl-5,6,7,8-tetrahydropterin -> NADP+ + tetrahydrobiopterin  (cytosol)
   Genes: Spr

8. 2-Amino-4-hydroxy-6-(erythro-1,2,3-trihydroxypropyl) dihydropteridine triphosphate 7,8-8,9-dihydrolase Folate biosynthesis EC:3.5.4.16
   4 H+ + h2o + 2-amino-4-hydroxy-6-(erythro-1,2,3-trihydroxypropyl)dihydropteridine triphosphate <-> 2,5-diamino-6-(5-triphosphoryl-3,4-trihydroxy-2-oxopentyl)- amino-4-oxopyrimidine  (cytosol)
   Genes: Gch1

9. 2,5-diaminopyrimidine nucleoside triphosphate mutase EC:3.5.4.16
   2,5-diaminopyrimidine nucleoside triphosphate <-> 2,5-diamino-6-(5-triphosphoryl-3,4-trihydroxy-2-oxopentyl)- amino-4-oxopyrimidine  (cytosol)
   Genes: Gch1

10. GTP cyclohydrolase I, nuclear, EC 3.5.4.16
   h2o + gtp c10h12n5o14p3 -> H+ + formate + 7,8-dihydroneopterin 3'-triphosphate(4-)  (nucleus)
   Genes: Gch1

11. 6-pyruvoyltetrahydropterin synthase, nuclear, EC 4.2.3.12
   7,8-dihydroneopterin 3'-triphosphate(4-) -> triphosphate(4-) + 6-pyruvoyl-5,6,7,8-tetrahydropterin  (nucleus)
   Genes: Pts

12. sepiapterin reductase, nuclear, EC 1.1.1.153
   2 H+ + 2 nadph(-4) + 6-pyruvoyl-5,6,7,8-tetrahydropterin -> 2 nadp(-3) + tetrahydrobiopterin  (nucleus)
   Genes: Spr

13. RE0830
   tetrahydrobiopterin-4a-carbinolamine <-> h2o + 7,8-dihydrobiopterin  (cytosol)
   Genes: Pcbd1 or Pcbd2

14. GTP 7,8-8,9-dihydrolase, EC 3.5.4.16
   4 H+ + h2o + gtp c10h12n5o14p3 -> formamidopyrimidine nucleoside triphosphate  (cytosol)
   Genes: Gch1

Subsystem: TETRAHYDROBIOPTERIN METABOLISM